One subsystem of AGORA2 Streptococcus dysgalactiae subsp equisimilis AC 2713, a genome-scale metabolic model of Streptococcus dysgalactiae subsp equisimilis AC 2713, version 2.01: 60 reactions and 35 genes.

reaction | equation | compartment | EC | gene rule | PMID
R07384 | CMP + 2 proton + Plasmenylethanolamine <-> 1-Alkenyl-2-acylglycerol + CDP-ethanolamine(1-) | cytosol | - | SDSE_RS19100 or mraY [WP_003060616.1] | -
CDP-glycerol polyglycerophosphate glycerophosphotransferase | N-Acetyl-beta-D-mannosaminyl-1,4-N-acetyl-D- glucosaminyldiphosphoundecaprenol + 45 CDPglycerol <-> 45 CMP + 45 proton + Prenol-45n teichoic acid | cytosol | - | - | -
D-alanine-polyphosphoribitol ligase | 45 D-alanine + 45 ATP + Prenol-45n teichoic acid -> 45 AMP + 45 Water + 45 Diphosphate + Prenol-45n teichoic acid-alanine substituted | cytosol | - | SDSE_RS16655 and SDSE_RS16660 and (dltC [WP_002984216.1] or SDSE_RS16650) and SDSE_RS16645 | -
Teichoic acid D-alanine substituted export | Peptidoglycan polymer (n-1 subunits) + Prenol-45n teichoic acid-alanine substituted <-> glycerol teichoic acid (n=45), linked, D-ala substituted + Undecaprenyl phosphate | cytosol | - | - | -
UDP-N-acetylglucosamine:undecaprenylphosphate N-acetylglucosamine -1-phosphate transferase | UDP-N-acetyl-alpha-D-glucosamine(2-) + Undecaprenyl phosphate -> UMP + Undecaprenyl diphospho N-acetyl-glucosamine | cytosol | 2.7.8.33 | SDSE_RS12320 | -
Minor teichoic acid synthesis (n=30) | Water + 30 UDP-N-acetyl-D-galactosamine(2-) + 30 UDPglucose <-> minor teichoic acid (acetylgalactosamine glucose phosphate, n=30) + 30 UDP + 30 UMP | cytosol | - | - | -
phospho-N-acetylmuramoyl-pentapeptide-transferase (gamma-glutamate) | UDP-N-acetylmuramoyl-L-alanyl-gamma-D-glutamyl-L-lysyl-D-alanyl-D-alanine + Undecaprenyl phosphate -> Undecaprenyl-diphospho-N-acetylmuramoyl-L-alanyl-gamma-D-glutamyl-L-lysyl-D-alanyl-D-alanine + UMP | cytosol | 2.7.8.13 | SDSE_RS19100 or mraY [WP_003060616.1] | -
UDP-N-acetylglucosamine-N-acetylmuramyl-(pentapeptide)pyrophosphoryl-undecaprenol N-acetylglucosamine transferase | Undecaprenyl-diphospho-N-acetylmuramoyl-L-alanyl-gamma-D-glutamyl-L-lysyl-D-alanyl-D-alanine + UDP-N-acetyl-alpha-D-glucosamine(2-) -> proton + Undecaprenyl-diphospho-N-acetylmuramoyl-(N-acetylglucosamine)-L-alanyl-gamma-D-glutamyl-L-lysyl-D-alanyl-D-alanine + UDP | cytosol | 2.4.1.227 | WP_015057887.1 or SDSE_RS18165 | -
glutamine synthetase (uaaGgla) | ATP + Ammonium + Undecaprenyl-diphospho-N-acetylmuramoyl-(N-acetylglucosamine)-L-alanyl-gamma-D-glutamyl-L-lysyl-D-alanyl-D-alanine -> ADP + proton + hydrogenphosphate + Undecaprenyl-diphospho-N-acetylmuramoyl-(N-acetylglucosamine)-L-alanyl-D-isoglutaminyl-L-lysyl-D-alanyl-D-alanine | cytosol | 6.3.1.2 | SDSE_RS20030 | -
phospho-N-acetylmuramoyl-pentapeptide-transferase (meso-2,6-diaminopimelate) | Undecaprenyl phosphate + UDP-N-acetylmuramoyl-L-alanyl-D-glutamyl-meso-2,6-diaminopimeloyl-D-alanyl-D-alanine -> Undecaprenyl-diphospho-N-acetylmuramoyl-L-alanyl-D-glutamyl-meso-2,6-diaminopimeloyl-D-alanyl-D-alanine + UMP | cytosol | 2.7.8.13 | mraY [WP_003060616.1] or SDSE_RS19100 | -
UDP-N-acetylglucosamine-N-acetylmuramyl-(pentapeptide)pyrophosphoryl-undecaprenol N-acetylglucosamine transferase | UDP-N-acetyl-alpha-D-glucosamine(2-) + Undecaprenyl-diphospho-N-acetylmuramoyl-L-alanyl-D-glutamyl-meso-2,6-diaminopimeloyl-D-alanyl-D-alanine -> proton + Undecaprenyl-diphospho-N-acetylmuramoyl-(N-acetylglucosamine)-L-ala-D-glu-meso-2,6-diaminopimeloyl-D-ala-D-ala + UDP | cytosol | 2.4.1.227 | SDSE_RS18165 or WP_015057887.1 | -
glutamine synthetase (uaagmda) | ATP + Ammonium + Undecaprenyl-diphospho-N-acetylmuramoyl-(N-acetylglucosamine)-L-ala-D-glu-meso-2,6-diaminopimeloyl-D-ala-D-ala -> ADP + proton + hydrogenphosphate + Undecaprenyl-diphospho-N-acetylmuramoyl-(N-acetylglucosamine)-L-alanyl-D-glutaminyl-meso-2,6-diaminopimeloyl-D-alanyl-D-alanine | cytosol | 6.3.1.2 | SDSE_RS20030 | -
Peptidoglycan subunit synthesis | Peptidoglycan polymer (n-1 subunits) + proton + Undecaprenyl-diphospho-N-acetylmuramoyl-(N-acetylglucosamine)-L-ala-D-glu-meso-2,6-diaminopimeloyl-D-ala-D-ala -> Peptidoglycan polymer (n subunits) + Carbon dioxide + Undecaprenyl diphosphate | cytosol | - | SDSE_RS20535 or SDSE_RS19045 or SDSE_RS11270 | -
undecaprenyl-diphosphatase | Water + Undecaprenyl diphosphate -> proton + hydrogenphosphate + Undecaprenyl phosphate | cytosol | 3.6.1.27 | SDSE_RS12310 or WP_015057324.1 | -
Teichoic acid glucose substituted export | Peptidoglycan polymer (n-1 subunits) + Prenol-45n teichoic acid-glucose substituted <-> glycerol teichoic acid (n=45), linked, glucose substituted + Undecaprenyl phosphate | cytosol | - | - | -
Teichoic acid unsubstituted export | Peptidoglycan polymer (n-1 subunits) + Prenol-45n teichoic acid <-> glycerol teichoic acid (n=45), linked, unsubstituted + Undecaprenyl phosphate | cytosol | - | - | -
Polyglycerol-phosphate alpha-glucosyltransferase | Prenol-45n teichoic acid + 45 UDPglucose <-> 45 proton + Prenol-45n teichoic acid-glucose substituted + 45 UDP | cytosol | - | - | -
Ethanolamine ammonia-lyase | Ethanolamine -> Acetaldehyde + Ammonium | cytosol | 4.3.1.7 | WP_003056595.1 or SDSE_RS10925 | -
glucosamine-1-phosphate N-acetyltransferase | Acetyl-CoA + D-Glucosamine 1-phosphate -> N-Acetyl-D-glucosamine 1-phosphate + Coenzyme A + proton | cytosol | 2.3.1.157 | 759913.3.441_5_4.peg | -
glutamine synthetase (uaaAgld) | ATP + Ammonium + Undecaprenyl-diphospho-N-acetylmuramoyl-(N-acetylglucosamine)-L-alanyl-D-glutamyl-L-lysyl-D-alanyl-D-alanine -> ADP + proton + hydrogenphosphate + Undecaprenyl-diphospho-N-acetylmuramoyl-(N-acetylglucosamine)-L-alanyl-D-glutaminyl-L-lysyl-D-alanyl-D-alanine | cytosol | 6.3.1.2 | SDSE_RS20030 | -
Hexadecanoyl(palmitoyl)-glycerol-3-phosphate O-acyltransferase | Glycerol 3-phosphate + fa6coa,Iso-C16:0 CoA Isohexadecanoyl-CoA <-> 1-hexadecanoyl-sn-glycerol 3-phosphate + Coenzyme A | cytosol | - | plsY [WP_014612314.1] or (SDSE_RS15995 and SDSE_RS10850) | -
isoheptadecanoyl-UDP-glucosyltransferase (monoglucosyl) | 1,2-Diisoheptadecanoyl-sn-glycerol + UDPglucose <-> proton + Monoglucosyl-1,2 diisoheptadecanoylglycerol + UDP | cytosol | - | - | -
isoheptadecanoyl-UDP-glucosyltransferase (diglucosyl) | Monoglucosyl-1,2 diisoheptadecanoylglycerol + UDPglucose <-> Diglucosyl-1,2 diisoheptadecanoylglycerol + proton + UDP | cytosol | - | - | -
isoheptadecanoyl-lipoteichoic acid synthesis (n=24), linked, unsubstituted | 24 CDPglycerol + Diglucosyl-1,2 diisoheptadecanoylglycerol <-> 24 CMP + 24 proton + Isoheptadecanoyllipoteichoic acid (n=24), linked, unsubstituted | cytosol | 2.7.8.12 | - | -
Isoheptadecanoyl-lipoteichoic acid synthesis n=24 linked glucose substituted | Isoheptadecanoyllipoteichoic acid (n=24), linked, unsubstituted + 24 UDPglucose <-> 24 proton + Isoheptadecanoyllipoteichoic acid (n=24), linked, glucose substituted + 24 UDP | cytosol | - | - | -
Isoheptadecanoyl-lipoteichoic acid synthesis n=24 unlinked D-alanine substituted | 24 D-alanine + 24 ATP + Isoheptadecanoyllipoteichoic acid (n=24), linked, unsubstituted -> 24 AMP + 24 Water + Isoheptadecanoyllipoteichoic acid (n=24), linked, D-alanine substituted + 24 Diphosphate | cytosol | - | SDSE_RS16645 | -
isoheptadecanoyl-lipoteichoic acid synthesis (n=24), linked, N-acetylglucosamine substituted | Isoheptadecanoyllipoteichoic acid (n=24), linked, unsubstituted + 24 UDP-N-acetyl-alpha-D-glucosamine(2-) <-> 24 proton + Isoheptadecanoyllipoteichoic acid (n=24), linked, N-acetyl-D-glucosamine + 24 UDP | cytosol | 2.7.8.- | SDSE_RS12320 | -
phosphoglucosamine mutase | D-Glucosamine 1-phosphate <-> D-Glucosamine 6-phosphate | cytosol | 5.4.2.10 | 759913.3.1132_3.peg | -
Stearoyl-glycerol-3-phosphate O-acyltransferase | Glycerol 3-phosphate + Stearoyl-CoA (n-C18:0CoA) -> 1-octadecanoyl-sn-glycerol 3-phosphate + Coenzyme A | cytosol | - | plsY [WP_014612314.1] or (SDSE_RS10850 and SDSE_RS15995) | -
Stearoyl-UDP-glucosyltransferase monoglucosyl | 1,2-Diacyl-sn-glycerol (dioctadecanoyl, n-C18:0) + UDPglucose -> proton + Monoglucosyl-1,2 distearoylglycerol + UDP | cytosol | - | - | -
Stearoyl-UDP-glucosyltransferase diglucosyl | Monoglucosyl-1,2 distearoylglycerol + UDPglucose -> Diglucosyl-1,2 distearoylglycerol + proton + UDP | cytosol | - | - | -
stearoyl-lipoteichoic acid synthesis (n=24), linked, unsubstituted | 24 CDPglycerol + Diglucosyl-1,2 distearoylglycerol <-> 24 CMP + 24 proton + Stearoyllipoteichoic acid (n=24), linked, unsubstituted | cytosol | 2.7.8.12 | - | -
Stearoyl-lipoteichoic acsd synthesis n=24 linked glucose substituted | Stearoyllipoteichoic acid (n=24), linked, unsubstituted + 24 UDPglucose <-> 24 proton + Stearoyllipoteichoic acid (n=24), linked, glucose substituted + 24 UDP | cytosol | - | - | -
Stearoyl-lipoteichoic acid synthesis n=24 unlinked D-alanine substituted | 24 D-alanine + 24 ATP + Stearoyllipoteichoic acid (n=24), linked, unsubstituted -> 24 AMP + 24 Water + 24 Diphosphate + Stearoyllipoteichoic acid (n=24), linked, D-alanine substituted | cytosol | - | SDSE_RS16645 | -
stearoyl-lipoteichoic acid synthesis (n=24), linked, N-acetylglucosamine substituted | Stearoyllipoteichoic acid (n=24), linked, unsubstituted + 24 UDP-N-acetyl-alpha-D-glucosamine(2-) <-> 24 proton + Stearoyllipoteichoic acid (n=24), linked, N-acetyl-D-glucosamine + 24 UDP | cytosol | 2.7.8.- | SDSE_RS12320 | -
Tetradecanoyl-CoA(myristoyl)-glycerol-3-phosphate O-acyltransferase | Glycerol 3-phosphate + Tetradecanoyl-CoA (n-C14:0CoA) <-> 1-tetradecanoyl-sn-glycerol 3-phosphate + Coenzyme A | cytosol | - | plsY [WP_014612314.1] or (SDSE_RS15995 and SDSE_RS10850) | -
DTDP-4-Dehydrorhamnose 3, 5-Epimerase | dTDP-4-dehydro-6-deoxy-alpha-D-glucose(2-) -> dTDP-4-dehydro-6-deoxy-L-mannose(2-) | cytosol | 5.1.3.13 | WP_015057671.1 or SDSE_RS16475 | -
anteisoheptadecanoyl-lipoteichoic acid synthesis (n=24), linked, unsubstituted | 24 CDPglycerol + Diglucosyl-1,2 dianteisoheptadecanoylglycerol <-> Anteisoheptadecanoyllipoteichoic acid (n=24), linked, unsubstituted + 24 CMP + 24 proton | cytosol | 2.7.8.12 | - | -
Anteisoheptadecanoyl-lipoteichoic acid synthesis n=24 linked glucose substituted | Anteisoheptadecanoyllipoteichoic acid (n=24), linked, unsubstituted + 24 UDPglucose <-> Anteisoheptadecanoyllipoteichoic acid (n=24), linked, glucose substituted + 24 proton + 24 UDP | cytosol | - | - | -
Anteisoheptadecanoyl-lipoteichoic acid synthesis n=24 unlinked D-alanine substituted | Anteisoheptadecanoyllipoteichoic acid (n=24), linked, unsubstituted + 24 D-alanine + 24 ATP -> Anteisoheptadecanoyllipoteichoic acid (n=24), linked, D-alanine substituted + 24 AMP + 24 Water + 24 Diphosphate | cytosol | - | SDSE_RS16645 | -
anteisoheptadecanoyl-lipoteichoic acid synthesis (n=24), linked, N-acetylglucosamine substituted | Anteisoheptadecanoyllipoteichoic acid (n=24), linked, unsubstituted + 24 UDP-N-acetyl-alpha-D-glucosamine(2-) <-> Anteisoheptadecanoyllipoteichoic acid (n=24), linked, N-acetyl-D-glucosamine + 24 proton + 24 UDP | cytosol | 2.7.8.- | SDSE_RS12320 | -
Myristoyl-lipoteichoic acid synthesis n=24 unlinked D-alanine substituted | 24 D-alanine + 24 ATP + Myristoyllipoteichoic acid (n=24), linked, unsubstituted -> 24 AMP + 24 Water + Myristoyllipoteichoic acid (n=24), linked, D-alanine substituted + 24 Diphosphate | cytosol | - | SDSE_RS16645 | -
Palmitoyl-lipoteichoic acid synthesis n=24 unlinked D-alanine substituted | 24 D-alanine + 24 ATP + Palmitoyllipoteichoic acid (n=24), linked, unsubstituted -> 24 AMP + 24 Water + Palmitoyllipoteichoic acid (n=24), linked, D-alanine substituted + 24 Diphosphate | cytosol | - | SDSE_RS16645 | -
Anteisopentadecanoyl-lipoteichoic acid synthesis n=24 unlinked D-alanine substituted | Anteisopentadecanoyllipoteichoic acid (n=24), linked, unsubstituted + 24 D-alanine + 24 ATP -> Anteisopentadecanoyllipoteichoic acid (n=24), linked, D-alanine substituted + 24 AMP + 24 Water + 24 Diphosphate | cytosol | - | SDSE_RS16645 | -
Isotetradecanoyl-lipoteichoic acid synthesis n=24 unlinked D-alanine substituted | 24 D-alanine + 24 ATP + Isotetradecanoyllipoteichoic acid (n=24), linked, unsubstituted -> 24 AMP + 24 Water + Isotetradecanoyllipoteichoic acid (n=24), linked, D-alanine substituted + 24 Diphosphate | cytosol | - | SDSE_RS16645 | -
Isopentadecanoyl-lipoteichoic acid synthesis n=24 unlinked D-alanine substituted | 24 D-alanine + 24 ATP + Isopentadecanoyllipoteichoic acid (n=24), linked, unsubstituted -> 24 AMP + 24 Water + Isopentadecanoyllipoteichoic acid (n=24), linked, D-alanine substituted + 24 Diphosphate | cytosol | - | SDSE_RS16645 | -
Isohexadecanoyl-lipoteichoic acid synthesis n=24 unlinked D-alanine substituted | 24 D-alanine + 24 ATP + Isohexadecanoyllipoteichoic acid (n=24), linked, unsubstituted -> 24 AMP + 24 Water + Isohexadecanoyllipoteichoic acid (n=24), linked, D-alanine substituted + 24 Diphosphate | cytosol | - | SDSE_RS16645 | -
myristoyl-lipoteichoic acid synthesis (n=24), linked, N-acetylglucosamine substituted | Myristoyllipoteichoic acid (n=24), linked, unsubstituted + 24 UDP-N-acetyl-alpha-D-glucosamine(2-) <-> 24 proton + Myristoyllipoteichoic acid (n=24), linked, N-acetyl-D-glucosamine + 24 UDP | cytosol | 2.7.8.- | SDSE_RS12320 | -
palmitoyl-lipoteichoic acid synthesis (n=24), linked, N-acetylglucosamine substituted | Palmitoyllipoteichoic acid (n=24), linked, unsubstituted + 24 UDP-N-acetyl-alpha-D-glucosamine(2-) <-> 24 proton + Palmitoyllipoteichoic acid (n=24), linked, N-acetyl-D-glucosamine + 24 UDP | cytosol | 2.7.8.- | SDSE_RS12320 | -
anteisopentadecanoyl-lipoteichoic acid synthesis (n=24), linked, N-acetylglucosamine substituted | Anteisopentadecanoyllipoteichoic acid (n=24), linked, unsubstituted + 24 UDP-N-acetyl-alpha-D-glucosamine(2-) <-> Anteisopentadecanoyllipoteichoic acid (n=24), linked, N-acetyl-D-glucosamine + 24 proton + 24 UDP | cytosol | 2.7.8.- | SDSE_RS12320 | -
isotetradecanoyl-lipoteichoic acid synthesis (n=24), linked, N-acetylglucosamine substituted | Isotetradecanoyllipoteichoic acid (n=24), linked, unsubstituted + 24 UDP-N-acetyl-alpha-D-glucosamine(2-) <-> 24 proton + Isotetradecanoyllipoteichoic acid (n=24), linked, N-acetyl-D-glucosamine + 24 UDP | cytosol | 2.7.8.- | SDSE_RS12320 | -
isopentadecanoyl-lipoteichoic acid synthesis (n=24), linked, N-acetylglucosamine substituted | Isopentadecanoyllipoteichoic acid (n=24), linked, unsubstituted + 24 UDP-N-acetyl-alpha-D-glucosamine(2-) <-> 24 proton + Isopentadecanoyllipoteichoic acid (n=24), linked, N-acetyl-D-glucosamine + 24 UDP | cytosol | 2.7.8.- | SDSE_RS12320 | -
isohexadecanoyl-lipoteichoic acid synthesis (n=24), linked, N-acetylglucosamine substituted | Isohexadecanoyllipoteichoic acid (n=24), linked, unsubstituted + 24 UDP-N-acetyl-alpha-D-glucosamine(2-) <-> 24 proton + Isohexadecanoyllipoteichoic acid (n=24), linked, N-acetyl-D-glucosamine + 24 UDP | cytosol | 2.7.8.- | SDSE_RS12320 | -
UDP-N-acetylenolpyruvoylglucosamine reductase | proton + Nicotinamide adenine dinucleotide phosphate - reduced + UDP-N-acetyl-3-O-(1-carboxyvinyl)-D-glucosamine -> Nicotinamide adenine dinucleotide phosphate + UDP-N-acetylmuramate | cytosol | 1.1.1.158 | murB [WP_003058163.1] or SDSE_RS14850 | -
UDP-N-acetylmuramoyl-L-alanine synthetase | L-alanine + ATP + UDP-N-acetylmuramate -> ADP + proton + hydrogenphosphate + UDP-N-acetylmuramoyl-L-alanine | cytosol | 6.3.2.8 | SDSE_RS12615 | -
UDP-N-acetylmuramoyl-L-alanyl-D-glutamate synthetase | ATP + D-Glutamate + UDP-N-acetylmuramoyl-L-alanine -> ADP + proton + hydrogenphosphate + UDP-N-acetylmuramoyl-L-alanyl-D-glutamate | cytosol | 6.3.2.9 | WP_015057888.1 or SDSE_RS18170 | -
UDP-N-acetylmuramoyl-L-alanyl-D-glutamate:L-lysine ligase | ATP + L-lysine + UDP-N-acetylmuramoyl-L-alanyl-D-glutamate <-> ADP + proton + hydrogenphosphate + UDP-N-acetylmuramoyl-L-alanyl-alpha-D-glutamyl-L-lysine | cytosol | - | SDSE_RS20300 or WP_012767579.1 | -
UDP-N-acetylmuramoyl-L-alanyl-D-glutamyl-meso-2,6-diaminopimelate synthetase | meso-2,6-Diaminoheptanedioate + ATP + UDP-N-acetylmuramoyl-L-alanyl-D-glutamate -> ADP + proton + hydrogenphosphate + UDP-N-acetylmuramoyl-L-alanyl-D-gamma-glutamyl-meso-2,6-diaminopimelate | cytosol | 6.3.2.13 | WP_015057654.1 or WP_003062496.1 | -
UDP-N-acetylmuramoyl-L-alanyl-D-glutamyl-meso-2,6-diaminopimeloyl-D-alanyl-D-alanine synthetase | D-Alanyl-D-alanine + ATP + UDP-N-acetylmuramoyl-L-alanyl-D-gamma-glutamyl-meso-2,6-diaminopimelate -> ADP + proton + hydrogenphosphate + UDP-N-acetylmuramoyl-L-alanyl-D-glutamyl-meso-2,6-diaminopimeloyl-D-alanyl-D-alanine | cytosol | 6.3.2.15 | - | -
Undecaprenyl diphosphate synthase | Farnesyl diphosphate + 8 Isopentenyl diphosphate -> 8 Diphosphate + Undecaprenyl diphosphate | cytosol | 2.5.1.31 | SDSE_RS11850 | -

Genes: SDSE_RS12320, SDSE_RS16655, SDSE_RS16660, dltC, SDSE_RS16650, SDSE_RS16645, SDSE_RS20300, WP_012767579.1, SDSE_RS19100, mraY, WP_003056595.1, SDSE_RS10925, 759913.3.441_5_4.peg, SDSE_RS20030, plsY, SDSE_RS15995, SDSE_RS10850, SDSE_RS20535, SDSE_RS19045, SDSE_RS11270, 759913.3.1132_3.peg, WP_015057671.1, SDSE_RS16475, WP_015057654.1, WP_003062496.1, WP_015057887.1, SDSE_RS18165, WP_015057888.1, SDSE_RS18170, SDSE_RS12615, murB, SDSE_RS14850, SDSE_RS12310, WP_015057324.1, SDSE_RS11850

Subsystem: Cell wall biosynthesis